1736229.0 (lanl/friendlyNets): Folate biosynthesis
Organism: Devosia sp. Leaf64
16 reactions and 15 genes.
The model file names no subsystems; reactions are grouped by the subsystem or pathway that their identifiers have in BiGG, VMH, KEGG or MetaCyc, so a group may be only a fragment of its pathway.

reaction | equation | compartment | EC | gene rule | PMID
5,6,7,8-tetrahydrobiopterin:NAD+ oxidoreductase | Dihydrobiopterin + NADH + H+ ⇌ Tetrahydrobiopterin + NAD | cytosol | 1.5.1.34, 1.6.99.7 | WP_061908442.1 | -
5,6,7,8-tetrahydrobiopterin:NADP+ oxidoreductase | NADPH + H+ + Dihydrobiopterin ⇌ NADP + Tetrahydrobiopterin | cytosol | 1.5.1.34 | WP_061908442.1 | -
chorismate:L-glutamine aminotransferase | L-Glutamine + Chorismate ⇌ L-Glutamate + ADC | cytosol | 2.6.1.85 | WP_210166235.1 or WP_062631292.1 | -
7,8-dihydropteroate:L-glutamate ligase (ADP-forming) | ATP + L-Glutamate + Dihydropteroate → ADP + Phosphate + H+ + Dihydrofolate | cytosol | 6.3.2.12, 6.3.2.17 | WP_062628959.1 and WP_062628959.1 | -
Tetrahydrofolate:L-glutamate gamma-ligase (ADP-forming) | ATP + L-Glutamate + Tetrahydrofolate → THF-L-glutamate + ADP + Phosphate + H+ | cytosol | 6.3.2.17 | WP_062628959.1 | -
4-amino-4-deoxychorismate pyruvate-lyase | ADC → Pyruvate + H+ + ABEE | cytosol | 4.1.3.38 | WP_210166235.1 | -
2-amino-4-hydroxy-6-hydroxymethyl-7,8-dihydropteridine-diphosphate:4-aminobenzoate 2-amino-4-hydroxydihydropteridine-6-methenyltransferase | ABEE + 2-Amino-4-hydroxy-6-hydroxymethyl-7-8-dihydropteridinediphosphate → PPi + H+ + Dihydropteroate | cytosol | 2.5.1.15 | WP_062631258.1 or WP_062631259.1 | -
2-amino-4-hydroxy-6-hydroxymethyl-7,8-dihydropteridine:4-aminobenzoate 2-amino-4-hydroxydihydropteridine-6-methenyltransferase | ABEE + 6-hydroxymethyl dihydropterin ⇌ H2O + Dihydropteroate | cytosol | 2.5.1.15 | WP_062631258.1 or WP_062631259.1 | -
GTP 8,9-hydrolase | H2O + GTP → Formamidopyrimidine nucleoside triphosphate | cytosol | 3.5.4.16 | WP_062630337.1 | -
formamidopyrimidine nucleoside triphosphate amidohydrolase | Formamidopyrimidine nucleoside triphosphate + H2O ⇌ 2,5-Diaminopyrimidine nucleoside triphosphate + Formate + H+ | cytosol | 3.5.4.16 | WP_062630337.1 | -
2,5-Diaminopyrimidine nucleoside triphosphate mutase | 2,5-Diaminopyrimidine nucleoside triphosphate ⇌ 2,5-Diamino-6-(5'-triphosphoryl-3',4'-trihydroxy-2'-oxopentyl)- amino-4-oxopyrimidine | cytosol | 3.5.4.16 | WP_062631016.1 or WP_062629772.1 or WP_156352218.1 or WP_062629107.1 or WP_062630337.1 | -
2-Amino-4-hydroxy-6-(erythro-1,2,3-trihydroxypropyl) dihydropteridine triphosphate hydrolase | 2,5-Diamino-6-(5'-triphosphoryl-3',4'-trihydroxy-2'-oxopentyl)- amino-4-oxopyrimidine → 7,8-Dihydroneopterin 3'-triphosphate + H2O | cytosol | 3.5.4.16 | WP_062630337.1 | -
2-Amino-4-hydroxy-6-(erythro-1,2,3-trihydroxypropyl) dihydropteridine triphosphate phosphohydrolase (alkaline optimum) | 3 H2O + 7,8-Dihydroneopterin 3'-triphosphate → 3 Phosphate + 3 H+ + Dihydroneopterin | cytosol | 3.1.3.1 | WP_062631776.1 or WP_162236029.1 | -
2-amino-4-hydroxy-6-(D-erythro-1,2,3-trihydroxypropyl)-7,8-dihydropteridine glycolaldehyde-lyase | Dihydroneopterin ⇌ Glycolaldehyde + 6-hydroxymethyl dihydropterin | cytosol | 4.1.2.25 | WP_061906806.1 | -
ATP:2-amino-4-hydroxy-6-hydroxymethyl-7,8-dihydropteridine 6'-pyrophosphotransferase | ATP + 6-hydroxymethyl dihydropterin → AMP + H+ + 2-Amino-4-hydroxy-6-hydroxymethyl-7-8-dihydropteridinediphosphate | cytosol | 2.7.6.3 | WP_062631258.1 | -
7-aminomethyl-7-carbaguanine:NADP+ oxidoreductase | Base Q + 2 NADP ⇌ 7-Cyano-7-deazaguanine + 2 NADPH + 3 H+ | cytosol | 1.7.1.13 | WP_061910721.1 | -